AGORA2 Staphylococcus epidermidis NIH051475: Thiamine metabolism
Organism: Staphylococcus epidermidis NIH051475
13 reactions and 25 genes.

- Glycine + O2 => Hydrogen peroxide + Iminoglycine in the cytosol. Glycine oxidase (EC 1.4.3.19), encoded by 1155130.3.1557.peg.
- 1-deoxy-D-xylulose 5-phosphate + Iminoglycine + Thiocarboxy-[ThiS protein] <=> 2-[(2R,5Z)-2-Carboxy-4-methylthiazol-5(2H)-ylidene]ethyl phosphate + 2 Water + proton + [ThiS protein] in the cytosol. Thiazole synthase, encoded by 1155130.3.1559.peg.
- Glycine + Water + O2 => glyoxylate + Hydrogen peroxide + Ammonium in the cytosol. Glycine oxidase (EC 1.4.3.19, 1.4.3.3), encoded by WP_002468237.1 or HMPREF1385_RS04010.
- Adenylyl-[ThiS protein] + S-sulfanylcysteine-[IscS protein] + Nicotinamide adenine dinucleotide phosphate - reduced <=> AMP + HS-[IscS protein] + Nicotinamide adenine dinucleotide phosphate + Thiocarboxy-[ThiS protein] in the cytosol. tRNA uracil 4-sulfurtransferase, encoded by 1155130.3.1122_15.peg.
- ATP + L-cysteine + 1-deoxy-D-xylulose 5-phosphate + L-tyrosine => 4-Hydroxy-benzyl alcohol + 4-Methyl-5-(2-phosphoethyl)-thiazole + L-alanine + AMP + Carbon dioxide + Water + proton + Diphosphate in the cytosol. thiazole phosphate synthesis, encoded by HMPREF1385_RS03995 and unknown genes and (HMPREF1385_RS06710 or EQW00_RS06155 or EQW00_RS09585) and HMPREF1385_RS04000 and HMPREF1385_RS04005.
- 2-Methyl-4-amino-5-hydroxymethylpyrimidine diphosphate + 4-Methyl-5-(2-phosphoethyl)-thiazole + proton => Diphosphate + Thiamin monophosphate in the cytosol. thiamine-phosphate diphosphorylase (EC 2.5.1.3), encoded by HMPREF1385_RS04015 or HMPREF1385_RS00785.
- ATP + Thiamin monophosphate => ADP + Thiamine diphosphate in the cytosol. thiamine-phosphate kinase (EC 2.7.4.16), encoded by HMPREF1385_RS11325 or EQW00_RS10825.
- 2-Methyl-4-amino-5-hydroxymethylpyrimidine diphosphate + 4-Methyl-5-[2-(phosphonooxy)ethyl]-1,3-thiazole-2-carboxylate + 2 proton <=> Carbon dioxide + Diphosphate + Thiamin monophosphate in the cytosol. Thiamine-phosphate diphosphorylase, encoded by 1155130.3.1556_5.peg or 1155130.3.2216_5.peg.
- ATP + Thiamin => AMP + proton + Thiamine diphosphate in the cytosol. Thiamin Pyrophosphokinase (Ec 2.7.6.2), encoded by HMPREF1385_RS08650.
- Water + Thiamin => 4-Amino-5-hydroxymethyl-2-methylpyrimidine + 4-Methyl-5-(2-hydroxyethyl)-thiazole + proton in the cytosol. thiaminase (EC 3.5.99.2), encoded by HMPREF1385_RS00770 or (WP_002505647.1 or HMPREF1385_RS11435).
- 4-Amino-5-hydroxymethyl-2-methylpyrimidine + ATP => 4-Amino-2-methyl-5-phosphomethylpyrimidine + ADP + proton in the cytosol. hydroxymethylpyrimidine kinase (ATP) (EC 2.7.1.49), encoded by HMPREF1385_RS00775.
- 4-Amino-2-methyl-5-phosphomethylpyrimidine + ATP => 2-Methyl-4-amino-5-hydroxymethylpyrimidine diphosphate + ADP in the cytosol. phosphomethylpyrimidine kinase (EC 2.7.4.7), encoded by 1155130.3.2218_18.peg.
- 4-Methyl-5-(2-hydroxyethyl)-thiazole + ATP => 4-Methyl-5-(2-phosphoethyl)-thiazole + ADP + proton in the cytosol. hydroxyethylthiazole kinase (EC 2.7.1.50), encoded by thiM or HMPREF1385_RS00780.